Others in Escherichia coli EPECa12
Subsystem of AGORA2 Escherichia coli EPECa12, a genome-scale metabolic model of Escherichia coli EPECa12, version 2.01. It holds 6 reactions and 8 genes.

1. Carnityl-CoA dehydratse (CRNCDH), EC 4.2.1.149
   L-Carnitinyl-CoA <=> crotonobetainyl-CoA + H2O  (cytosol)
   Genes: WP_000004404.1 or BD53_RS23070

2. 2,3-dihydroxybenzoate adenylate synthase (DHBS), EC 2.7.7.58
   2,3-Dihydroxybenzoate + ATP + H+ => (2,3-Dihydroxybenzoyl)adenylate + Diphosphate  (cytosol)
   Genes: BD53_RS20635

3. Protein arginine iminohydrolase (PARGIH)
   L-Arginyl-Protein + H2O + H+ <=> Ammonium + Protein L-citrulline  (cytosol)
   Genes: BD53_RS20975

4. NADPH protein-disulfide oxidoreductase (PRODTHLOX)
   NADP+ + Protein dithiol <=> H+ + NADPH + Protein disulfide  (cytosol)
   Genes: BD53_RS02080

5. triphosphoribosyl-dephospho-CoA synthase (TPRDPCOAS)
   ATP + Dephospho-CoA + H+ <=> Adenine + 2-(5-triphosphoribosyl)-3-dephospho-CoA  (cytosol)
   Genes: BD53_RS10825 or WP_001295473.1

6. Peptide-methionine thioredoxin-disulfide S-oxidoreductase (TRDOXOX)
   H2O + Peptide-L-methionine + Oxidized thioredoxin <=> Peptide-L-methionine (R)-S-oxide + Reduced thioredoxin  (cytosol)
   Genes: BD53_RS14200